A KEGG organism pathway
Organism: Wolbachia endosymbiont of Culex quinquefasciatus Pel (Prokaryotes > Bacteria > Alphaproteobacteria > Wolbachia)
Derived from the reference map by orthology, which does not show that the pathway is active here.

Reactions:
L-Aspartate => 4-Phospho-L-aspartate. ATP + L-Aspartate <=> ADP + 4-Phospho-L-aspartate (R00480, EC 2.7.2.4). Catalysed by aspartate kinase: lysC (WP0902).
4-Phospho-L-aspartate => L-Aspartate 4-semialdehyde. L-Aspartate 4-semialdehyde + Orthophosphate + NADP+ <=> 4-Phospho-L-aspartate + NADPH + H+ (R02291, EC 1.2.1.11). Catalysed by aspartate-semialdehyde dehydrogenase: asd (WP0720).
Glycine <=> L-Serine. 5,10-Methylenetetrahydrofolate + Glycine + H2O <=> Tetrahydrofolate + L-Serine (R00945, EC 2.1.2.1). Catalysed by glycine hydroxymethyltransferase: glyA (WP0836).
Dihydrolipoylprotein => Lipoylprotein. Dihydrolipoylprotein + NAD+ <=> Lipoylprotein + NADH + H+ (R03815, EC 1.8.1.4). Catalysed by dihydrolipoyl dehydrogenase: lpdA (WP0093), lpdA (WP0896).
Glycine => 5-Aminolevulinate. Succinyl-CoA + Glycine <=> 5-Aminolevulinate + CoA + CO2 (R00830, EC 2.3.1.37). Catalysed by 5-aminolevulinate synthase: hemA (WP0778).
L-Serine => Phosphatidylserine. CDP-diacylglycerol + L-Serine <=> CMP + Phosphatidylserine (R01800, EC 2.7.8.8). Catalysed by CDP-diacylglycerol---serine O-phosphatidyltransferase: WP1107.
2-Phospho-D-glycerate <=> 3-Phospho-D-glycerate (R01518, EC 5.4.2.12). Catalysed by 2,3-bisphosphoglycerate-independent phosphoglycerate mutase: pgm (WP0669).

The pathway described above: Glycine, serine and threonine metabolism - Wolbachia endosymbiont of Culex quinquefasciatus Pel
KEGG pathway wpi00260
Class: Metabolism > Amino acid metabolism
